reduced_model_S38 (LewisLabUCSD/iCHO3K): genome-scale metabolic model of an organism or community that the file does not name
File reduced_model_S38.mat in the GitHub repository LewisLabUCSD/iCHO3K.

The model has 5356 reactions, 3654 metabolites and 2451 genes. Metabolites by compartment: cytosol 1247, mitochondrion 713, endoplasmic reticulum 443, extracellular space 425, peroxisome 357, lysosome 227, Golgi apparatus 168, nucleus 73, mitochondrial intermembrane space 1.

Subsystems (reactions, genes):
- FATTY ACID METABOLISM: 1298, 129
- TRANSPORT, EXTRACELLULAR: 978, 215
- TRANSPORT, MITOCHONDRIAL: 319, 70
- EXTRACELLULAR EXCHANGE: 235, 0
- CHOLESTEROL METABOLISM: 182, 32
- NUCLEOTIDE METABOLISM: 162, 139
- TRANSPORT, ENDOPLASMIC RETICULAR: 137, 38
- UNASSIGNED: 117, 534
- EXCHANGE/DEMAND/SINK: 98, 26
- BILE ACID SYNTHESIS: 97, 56
- GLYCEROPHOSPHOLIPID METABOLISM: 82, 118
- KERATAN SULFATE METABOLISM: 75, 12
- SPHINGOLIPID METABOLISM: 73, 114
- TRANSPORT, LYSOSOMAL: 70, 36
- TRANSPORT, PEROXISOMAL: 63, 28
- INOSITOL PHOSPHATE METABOLISM: 51, 103
- TRANSPORT, GOLGI APPARATUS: 48, 37
- FOLATE METABOLISM: 48, 12
- EICOSANOID METABOLISM: 47, 46
- GLYCOSPHINGOLIPID METABOLISM: 45, 61
- CHONDROITIN SULFATE DEGRADATION: 44, 13
- CHONDROITIN SYNTHESIS: 44, 40
- GLYCOLYSIS/GLUCONEOGENESIS: 41, 86
- TRANSPORT, NUCLEAR: 39, 3
- PURINE METABOLISM: 38, 39
- TYROSINE METABOLISM: 37, 43
- PENTOSE PHOSPHATE PATHWAY: 32, 30
- TRYPTOPHAN METABOLISM: 32, 49
- STEROID METABOLISM: 32, 35
- PYRIMIDINE METABOLISM: 31, 31
- N-GLYCAN METABOLISM: 30, 30
- VALINE, LEUCINE, AND ISOLEUCINE METABOLISM: 30, 39
- ARGININE AND PROLINE METABOLISM: 28, 26
- PHOSPHATIDYLINOSITOL PHOSPHATE METABOLISM: 28, 34
- O-GLYCAN SYNTHESIS: 27, 60
- NAD METABOLISM: 27, 49
- HEPARAN SULFATE DEGRADATION: 27, 8
- AMINOSUGAR METABOLISM: 25, 26
- PYRUVATE METABOLISM: 23, 35
- GLYCINE, SERINE, ALANINE AND THREONINE METABOLISM: 22, 24
- UREA CYCLE: 22, 29
- KERATAN SULFATE SYNTHESIS: 22, 22
- ANDROGEN AND ESTROGEN SYNTHESIS AND METABOLISM: 22, 33
- FRUCTOSE AND MANNOSE METABOLISM: 21, 29
- LYSINE METABOLISM: 21, 49
- METHIONINE AND CYSTEINE METABOLISM: 19, 24
- CITRIC ACID CYCLE: 19, 27
- UBIQUINONE AND OTHER TERPENOID-QUINONE SYNTHESIS: 19, 7
- COA METABOLISM: 19, 13
- GLUTATHIONE METABOLISM: 16, 20
- PORPHYRIN METABOLISM: 15, 15
- BLOOD GROUP SYNTHESIS: 14, 17
- VITAMIN A METABOLISM: 14, 27
- TETRAHYDROBIOPTERIN METABOLISM: 14, 6
- ARACHIDONIC ACID METABOLISM: 14, 18
- GLYOXYLATE AND DICARBOXYLATE METABOLISM: 12, 30
- BIOTIN METABOLISM: 12, 2
- GALACTOSE METABOLISM: 11, 21
- BETA-ALANINE METABOLISM: 10, 25
- PHENYLALANINE METABOLISM: 10, 30
- VITAMIN B6 METABOLISM: 10, 5
- ALANINE AND ASPARTATE METABOLISM: 9, 9
- GLUTAMATE METABOLISM: 9, 13
- CYTOCHROME METABOLISM: 9, 21
- STARCH AND SUCROSE METABOLISM: 8, 8
- INTRACELLULAR DEMAND: 8, 0
- GLYCEROLIPID METABOLISM: 7, 20
- PROPANOATE METABOLISM: 7, 13
- BIOMASS: 6, 97
- PROTEIN ASSEMBLY: 6, 19
- C5-BRANCHED DIBASIC ACID METABOLISM: 6, 4
- SQUALENE AND CHOLESTEROL SYNTHESIS: 5, 5
- THIAMINE METABOLISM: 5, 2
- HYALURONAN METABOLISM: 5, 9
- TAURINE AND HYPOTAURINE METABOLISM: 5, 6
- GLYCOSYLPHOSPHATIDYLINOSITOL-ANCHOR BIOSYNTHESIS: 5, 6
- INTRACELLULAR SOURCE/SINK: 5, 0
- OXIDATIVE PHOSPHORYLATION: 4, 43
- BUTANOATE METABOLISM: 4, 9
- SELENOAMINO ACID METABOLISM: 4, 3
- PROTEIN DEGRADATION: 4, 1
- HISTIDINE METABOLISM: 3, 2
- PROTEIN MODIFICATION: 3, 199
- VITAMIN B2 METABOLISM: 3, 3
- NUCLEOTIDE SALVAGE PATHWAY: 3, 2
- CARNITINE SHUTTLE: 3, 2
- R GROUP SYNTHESIS: 3, 0
- D-ALANINE METABOLISM: 3, 3
- ROS DETOXIFICATION: 3, 2
- PENTOSE AND GLUCURONATE INTERCONVERSIONS: 2, 3
- GLYCAN AND GLYCOSAMINOGLYCAN METABOLISM: 2, 4
- ASCORBATE AND ALDARATE METABOLISM: 2, 3
- VITAMIN D METABOLISM: 2, 3
- METHIONINE METABOLISM: 1, 3
- LIMONENE AND PINENE DEGRADATION: 1, 4
- AMINO ACID DERIVATIVE: 1, 3
- CYSTEINE METABOLISM: 1, 1
- FATTY ACID OXIDATION: 1, 3

Biomass reaction biomass function of CHO non-producing cell line: 29.8303 atp c10h12n5o13p3 [cytosol] + 29.8303 h2o [cytosol] + 0.0954 DNA [nucleus] + 0.025686 glycogen, structure 2 (glycogenin-1,6-{7[1,4-glc], 4[1,4-glc]}) [cytosol] + 4.8676 Biomass Protein [cytosol] + rna (biomass) [cytosol] + 0.195325 Biomass Lipids [cytosol] => 29.8303 proton [cytosol] + 29.8303 phosphate [cytosol] + 29.8303 adp c10h12n5o10p2 [cytosol]